Triacylglycerol Degradation TG(16:0/22:0/18:3(9Z,12Z,15Z)) (SMP0012594, PW013457)

Organism: Arabidopsis thaliana
Category: Metabolite Pathway / Metabolic

Description
In higher plants, the primary seed storage reserve is triacylglycerol rather than carbohydrates. Thus, triacylglycerol degradation is an important pathway from which plants obtain energy for growth. First, triacylglycerol lipase, an enzyme localized to the oil body (storage vacuole) membrane, catalyzes the conversion of a triglyceride into a 1,2-diglyceride. Second, the predicted enzyme diglyceride lipase (coloured orange in the image) is theorized to catalyze the conversion of a 1,2-diglyceride iinto a 2-acylglycerol. Third, a 2-acylglycerol is spontaneously converted into a 1-monoglyceride. Fourth, acylhydrolase catalyzes the conversion of a 1-monoglyceride into glycerol. Fifth, glycerol kinase catalyzes the conversion of glycerol into glycerol 3-phosphate. Sixth, glycerol-3-phosphate dehydrogenase (coloured dark green in the image), localized to the mitochondrial inner membrane, catalyzes the conversion of glycerol 3-phosphate into glycerone phosphate.

Steps
1. Water + TG(16:0/22:0/18:3(9Z,12Z,15Z)) => Alpha-Linolenic acid + Hydrogen Ion + DG(16:0/22:0/0:0); catalyst: triacylglycerol lipase (SDP1); EC 3.1.1.3
2. Water + DG(16:0/22:0/0:0) => MG(0:0/22:0/0:0) + Palmitic acid + Hydrogen Ion; catalyst: diglyceride lipase (?); EC 3.1.1.34/3.1.1.79
3. MG(0:0/22:0/0:0) => MG(22:0/0:0/0:0); spontaneous
4. Water + MG(22:0/0:0/0:0) => Glycerol + Hydrogen Ion + Behenic acid; catalyst: acylhydrolase (DSEL); EC 3.1.1.23
5. Glycerol + Adenosine triphosphate <=> Adenosine diphosphate + Hydrogen Ion + Glycerol 3-phosphate; catalyst: glycerol kinase (NHO1); EC 2.7.1.30
6. Transport: Glycerol 3-phosphate [Cytosol] => Glycerol 3-phosphate [Mitochondrial Inner Membrane]; transporter: glycerol 3-phosphate transporter (?)
7. Glycerol 3-phosphate + an electron-transfer quinone => Glycerone phosphate + electron-transfer quinol; catalyst: glycerol-3-phosphate dehydrogenase (SDP6); EC 1.1.5.3

Linked pathways
diacylglycerol and triacylglycerol biosynthesis via TG(16:0/22:0/18:3(9Z,12Z,15Z))

Proteins
glycerol kinase (NHO1, Q9M8L4); acylhydrolase (DSEL, O49523); glycerol 3-phosphate transporter (?, Z0Z000); glycerol-3-phosphate dehydrogenase (SDP6, Q9SS48); diglyceride lipase (?, Z0Z000); triacylglycerol lipase (SDP1, Q9LZA6)

Metabolites
Adenosine diphosphate; Adenosine triphosphate; Alpha-Linolenic acid; Behenic acid; DG(16:0/22:0/0:0); Glycerol; Glycerol 3-phosphate; Glycerone phosphate; Hydrogen Ion; MG(0:0/22:0/0:0); MG(22:0/0:0/0:0); Palmitic acid; TG(16:0/22:0/18:3(9Z,12Z,15Z)); Water; an electron-transfer quinone; electron-transfer quinol

References
PMID 22303259, PMID 21477884, PMID 14756771, PMID 12586344, PMID 11130712, PMID 27862469, PMID 11130713